One subsystem of Gut microbiome atlas model msp_1221, a genome-scale metabolic model of [Mycoplasma] sp. CAG:776 (metagenomic species pangenome msp_1221): 3 reactions.
The model file names no subsystems; reactions are grouped by the subsystem or pathway that their identifiers have in BiGG, VMH, KEGG or MetaCyc, so a group may be only a fragment of its pathway.

reaction | equation | compartment | EC | gene rule | PMID
ATP:FMN adenylyltransferase | ATP + FMN => PPi + FAD | cytosol | 2.7.7.2 | - | -
Riboflavin-5-phosphate phosphohydrolase (acid optimum) | H2O + FMN => Phosphate + H+ + Riboflavin | cytosol | 3.1.3.2 | - | -
ATP:riboflavin 5'-phosphotransferase | ATP + Riboflavin => ADP + FMN | cytosol | 2.7.1.26 | - | -

Subsystem: Riboflavin metabolism